KBase model GCF_000012005.1: Fructose and mannose metabolism
Organism: Shigella dysenteriae Sd197
9 reactions and 9 genes.
The model file names no subsystems; reactions are grouped by the subsystem or pathway that their identifiers have in BiGG, VMH, KEGG or MetaCyc, so a group may be only a fragment of its pathway.

- ATP + D-fructose-1-phosphate ⇌ ADP + H+ + D-fructose-1,6-bisphosphate in the cytosol. ATP:D-fructose-1-phosphate 6-phosphotransferase (EC 2.7.1.56), encoded by SDY_2316.
- ATP + L-Rhamnulose ⇌ ADP + H+ + L-Rhamnulose 1-phosphate in the cytosol. ATP:L-rhamnulose 1-phosphotransferase (EC 2.7.1.5), encoded by SDY_3842.
- L-Rhamnulose 1-phosphate ⇌ Glycerone-phosphate + L-Lactaldehyde in the cytosol. L-Rhamnulose-1-phosphate lactaldehyde-lyase (EC 4.1.2.19), encoded by SDY_3844.
- L-Fuculose1-phosphate ⇌ Glycerone-phosphate + L-Lactaldehyde in the cytosol. L-Fuculose-1-phosphate lactaldehyde-lyase (EC 4.1.2.17), encoded by SDY_3017.
- D-fructose-1-phosphate ⇌ Glycerone-phosphate + D-Glyceraldehyde in the cytosol. D-Fructose 1-phosphate D-glyceraldehyde-3-phosphate-lyase (EC 4.1.2.13), encoded by SDY_3157.
- NADPH + H+ + L-Sorbose 1P ⇌ NADP + Sorbitol 6-phosphate in the cytosol. rxn02313 (EC 1.1.1.-), encoded by SDY_4317.
- NAD + Sorbitol 6-phosphate ⇌ NADH + H+ + D-fructose-6-phosphate in the cytosol. D-sorbitol-6-phosphate:NAD 2-oxidoreductase (EC 1.1.1.140), encoded by SDY_2902.
- L-Fucose ⇌ L-Fuculose in the cytosol. L-fucose aldose-ketose-isomerase (EC 5.3.1.25, 5.3.1.3), encoded by SDY_3020.
- ATP + L-Fuculose ⇌ ADP + H+ + L-Fuculose1-phosphate in the cytosol. ATP:L-fuculose 1-phosphotransferase (EC 2.7.1.51), encoded by SDY_3021.

Genes: SDY_3021, SDY_2316, SDY_3017, SDY_3842, SDY_2902, SDY_4317, SDY_3157, SDY_3020, SDY_3844